AGORA2 Salmonella enterica subsp enterica serovar Agona str 30 H 04: Terpenoid backbone biosynthesis
Organism: Salmonella enterica subsp enterica serovar Agona str 30 H 04
19 reactions and 18 genes.

- Glyceraldehyde 3-phosphate + proton + Pyruvate => Carbon dioxide + 1-deoxy-D-xylulose 5-phosphate in the cytosol. 1-deoxy-D-xylulose 5-phosphate synthase (EC 4.1.3.37), encoded by 1265661.3.3714.peg. MetaNetX MNXR55306.
- 1-deoxy-D-xylulose 5-phosphate + proton + Nicotinamide adenine dinucleotide phosphate - reduced <=> 2-C-methyl-D-erythritol 4-phosphate + Nicotinamide adenine dinucleotide phosphate in the cytosol. 1-deoxy-D-xylulose reductoisomerase, reversible (EC 1.1.1.267), encoded by SA30_RS21910 or WP_000811905.1. MetaNetX MNXR1818.
- 2-C-methyl-D-erythritol 4-phosphate + CTP + proton => 4-(cytidine 5-diphospho)-2-C-methyl-D-erythritol + Diphosphate in the cytosol. 2-C-methyl-D-erythritol 4-phosphate cytidylyltransferase (EC 2.7.7.60), encoded by WP_000741640.1 or SA30_RS01430. MetaNetX MNXR69431.
- 4-(cytidine 5-diphospho)-2-C-methyl-D-erythritol + ATP => 2-phospho-4-(cytidine 5-diphospho)-2-C-methyl-D-erythritol + ADP + proton in the cytosol. 4-(cytidine 5-diphospho)-2-C-methyl-D-erythritol kinase (EC 2.7.1.148), encoded by SA30_RS13800. MetaNetX MNXR1102.
- 2-phospho-4-(cytidine 5-diphospho)-2-C-methyl-D-erythritol => 2-C-methyl-D-erythritol 2,4-cyclodiphosphate + CMP in the cytosol. 2-C-methyl-D-erythritol 2,4-cyclodiphosphate synthase (EC 4.6.1.12), encoded by SA30_RS01435 or WP_001219244.1. MetaNetX MNXR3474.
- 2-C-methyl-D-erythritol 2,4-cyclodiphosphate + Nicotinamide adenine dinucleotide - reduced => 1-hydroxy-2-methyl-2-(E)-butenyl 4-diphosphate + Water + Nicotinamide adenine dinucleotide in the cytosol. 2C-methyl-D-erythritol 2,4 cyclodiphosphate dehydratase (EC 1.17.7.1), encoded by SA30_RS11220. MetaNetX MNXR55700.
- 1-hydroxy-2-methyl-2-(E)-butenyl 4-diphosphate + proton + Nicotinamide adenine dinucleotide - reduced => Dimethylallyl diphosphate + Water + Nicotinamide adenine dinucleotide in the cytosol. 1-hydroxy-2-methyl-2-(E)-butenyl 4-diphosphate reductase (dmpp) (EC 1.17.1.2), encoded by WP_001166428.1 or SA30_RS11830. MetaNetX MNXR68731.
- Aspulvinone E + 2 Dimethylallyl diphosphate <=> Aspulvinone H + 2 Diphosphate in the cytosol. Dimethylallyl-diphosphate:aspulvinone-E dimethylallyltransferase, encoded by SA30_RS15590.
- 1-hydroxy-2-methyl-2-(E)-butenyl 4-diphosphate + proton + Nicotinamide adenine dinucleotide phosphate - reduced <=> Dimethylallyl diphosphate + Water + Nicotinamide adenine dinucleotide phosphate in the cytosol. 4-hydroxy-3-methylbut-2-enyl diphosphate reductase (NADP), reversible (EC 1.17.1.2), encoded by SA30_RS11830 or WP_001166428.1. MetaNetX MNXR71767.
- Dimethylallyl diphosphate + Leachianone G <=> Diphosphate + Sophoraflavanone G in the cytosol. dimethylallyl-diphosphate:leachianone-G 2-dimethylallyltransferase, encoded by SA30_RS22710.
- Dimethylallyl diphosphate + Naringenin <=> Flavaprenin + Diphosphate in the cytosol. dimethylallyl-diphosphate:naringenin 8-dimethylallyltransferase, encoded by WP_000139636.1 or SA30_RS19635.
- 1-hydroxy-2-methyl-2-(E)-butenyl 4-diphosphate + proton + Nicotinamide adenine dinucleotide - reduced => Water + Isopentenyl diphosphate + Nicotinamide adenine dinucleotide in the cytosol. 1-hydroxy-2-methyl-2-(E)-butenyl 4-diphosphate reductase (ipdp) (EC 1.17.1.2), encoded by WP_001166428.1 or SA30_RS11830. MetaNetX MNXR55660.
- 2-trans,6-trans,10-trans-geranylgeranyl diphosphate(3-) + Isopentenyl diphosphate => all-trans-Pentaprenyl diphosphate + Diphosphate in the cytosol. geranylgeranyltranstransferase (EC 2.5.1.81), encoded by WP_001047354.1 or SA30_RS10250. MetaNetX MNXR71442.
- Isopentenyl diphosphate + all-trans-Pentaprenyl diphosphate => all-trans-Hexaprenyl diphosphate + Diphosphate in the cytosol. trans-pentaprenyltranstransferase (EC 2.5.1.90), encoded by SA30_RS10250 or WP_001047354.1. MetaNetX MNXR74519.
- all-trans-Hexaprenyl diphosphate + Isopentenyl diphosphate => all-trans-Heptaprenyl diphosphate + Diphosphate in the cytosol. trans-hexaprenyltranstransferase (EC 2.5.1.30), encoded by SA30_RS10250 or WP_001047354.1. MetaNetX MNXR69238.
- all-trans-Heptaprenyl diphosphate + Isopentenyl diphosphate => all-trans-Octaprenyl diphosphate + Diphosphate in the cytosol. all-trans-Heptaprenyltransferase (EC 2.5.1.90), encoded by SA30_RS10250 or WP_001047354.1. MetaNetX MNXR74518.
- 1-hydroxy-2-methyl-2-(E)-butenyl 4-diphosphate + proton + Nicotinamide adenine dinucleotide phosphate - reduced => Water + Isopentenyl diphosphate + Nicotinamide adenine dinucleotide phosphate in the cytosol. isopentenyl-diphosphateNAD(P)+ oxidoreductase (EC 1.17.1.2), encoded by SA30_RS11830 or WP_001166428.1. MetaNetX MNXR57060.
- Water + O2 + Prenyl-L-cysteine => L-cysteine + Hydrogen peroxide + Prenal in the cytosol. S-prenyl-L-cysteine:oxygen oxidoreductase, encoded by WP_000051466.1.
- 4-hydroxybenzoate + all-trans-Nonaprenyl diphosphate; solanesyl diphosphate <=> Nonaprenyl-4-hydroxybenzoate + Diphosphate in the cytosol. solanesyl-diphosphate:4-hydroxybenzoate nonaprenyltransferase, encoded by SA30_RS15590.